One subsystem of EMBL GEMs Acholeplasma axanthum ATCC 25176, a genome-scale metabolic model of Acholeplasma axanthum ATCC 25176: 4 reactions and 4 genes.
The model file names no subsystems; reactions are grouped by the subsystem or pathway that their identifiers have in BiGG, VMH, KEGG or MetaCyc, so a group may be only a fragment of its pathway.

1. DCMP deaminase, EC 3.5.4.12
   DCMP + H+ + H2O <-> DUMP + Ammonium  (cytosol)
   Genes: WP_026391067.1

2. Pyrimidine-nucleoside phosphorylase (cytosine), EC 2.4.2.2
   Cytosine + Alpha-D-Ribose 1-phosphate -> Cytidine + Phosphate  (cytosol)
   Genes: WP_026391078.1

3. ITP:cytidine 5'-phosphotransferase, EC 2.7.1.48
   Cytidine + ITP -> CMP + H+ + IDP  (cytosol)
   Genes: WP_026390337.1

4. Uridine kinase (ITP:Uridine), EC 2.7.1.48
   ITP + Uridine -> H+ + IDP + UMP  (cytosol)
   Genes: WP_026390337.1 or WP_035375914.1

Genes: WP_026391067.1, WP_026390337.1, WP_026391078.1, WP_035375914.1

Subsystem: Pyrimidine metabolism